AGORA2 Escherichia coli KTE158: Tyrosine metabolism
Organism: Escherichia coli KTE158
9 reactions and 18 genes.

reaction | equation | compartment | EC | gene rule | PMID
3, 4-Dihydroxyphenylethyleneglycol:NAD+ Oxidoreductase | 3,4-Dihydroxymandelaldehyde + H+ + NADH ⇌ 3,4-Dihydroxyphenylethyleneglycol + NAD+ | cytosol | 1.1.1.1 | WP_000645191.1 or A31C_RS01300 or A31C_RS18120 or A31C_RS20680 or A31C_RS12150 or A31C_RS13050 or WP_001362455.1 | -
Arogenate dehydrogenase (NAD+) | L-Arogenate + NAD+ ⇌ CO2 + NADH + L-tyrosine | cytosol | 1.3.1.43 | 1182731.3.3440_10_23.peg | -
2-iminoacetate synthase | S-Adenosyl-L-methionine + NADPH + L-tyrosine ⇌ 5-Deoxyadenosine + H+ + Iminoglycine + L-methionine + NADP+ + p-Cresol | cytosol | - | 1182731.3.143.peg | -
Tyrosine Transaminase | 2-Oxoglutarate + L-tyrosine ⇌ 3-(4-hydroxyphenyl)pyruvate + L-glutamate | cytosol | 2.6.1.1, 2.6.1.5, 2.6.1.57, 2.6.1.9 | 1182731.3.1700_21.peg or 1182731.3.213_16.peg or 1182731.3.2208_21.peg or 1182731.3.2836_20.peg or 1182731.3.3508_21.peg | -
4-Hydroxyphenylpyruvate:oxygen oxidoreductase (decarboxylating) | 2 3-(4-hydroxyphenyl)pyruvate + O2 → 2 4-hydroxyphenylacetate + 2 CO2 | cytosol | - | WP_000815359.1 | -
3-Maleylpyruvate cis-trans-isomerase | Maleylpyruvate ⇌ 3-Fumarylpyruvate | cytosol | - | WP_000861334.1 | -
prephenate dehydrogenase | NAD+ + Prephenate → 3-(4-hydroxyphenyl)pyruvate + CO2 + NADH | cytosol | 1.3.1.12 | 1182731.3.3440_10_23.peg | -
PrephenateNADP+ oxidoreductase(decarboxylating) | NADP+ + Prephenate → 3-(4-hydroxyphenyl)pyruvate + CO2 + NADPH | cytosol | 1.3.1.13 | A31C_RS06415 | -
ATP:[protein]-L-tyrosine O-phosphotransferase (receptor-type) | ATP + H+ + Protein tyrosine ⇌ Protein Tyrosine Phosphate + ADP | cytosol | - | WP_001323185.1 | -

Genes: 1182731.3.143.peg, WP_000645191.1, A31C_RS01300, A31C_RS18120, A31C_RS20680, A31C_RS12150, A31C_RS13050, WP_001362455.1, WP_000815359.1, 1182731.3.3440_10_23.peg, WP_000861334.1, A31C_RS06415, WP_001323185.1, 1182731.3.1700_21.peg, 1182731.3.213_16.peg, 1182731.3.2208_21.peg, 1182731.3.2836_20.peg, 1182731.3.3508_21.peg